1496.6008.PATRIC.KEGGprot.bhi (csbl/cdifficile_diet_interactions): Galactose metabolism
Organism: an organism or community that the file does not name
14 reactions and 42 genes.
The model file names no subsystems; reactions are grouped by the subsystem or pathway that their identifiers have in BiGG, VMH, KEGG or MetaCyc, so a group may be only a fragment of its pathway.
Identifiers like csb:CLSA_c41100 are KEGG genes, often of other species, which seem to stand in for this genome's matching genes.

1. Protein-N(pai)-phosphohistidine:sugar N(pai)-phosphotransferase, EC 2.7.1.69
   beta-Lactose + Protein N-pros-phosphohistidine <=> Lactose-6-phosphate + Protein histidine  (cytosol)
   Genes: csb:CLSA_c41100 or sagq:EP23_06705 or roc:HF520_11835 or erm:EYR00_14535 or str:Sterm_3458 or sscu:CEP64_06360 or schr:DWB92_03165 or sri:SELR_04240 or lalw:BTM29_10595 or str:Sterm_3457 or cac:CA_C2965 or cbv:U729_2187 or san:gbs1330 or ssch:LH95_06740 or sll:SLITO_v1c06890 or cia:BEN51_10670

2. Protein-N(pai)-phosphohistidine:sugar N(pai)-phosphotransferase, EC 2.7.1.69
   Dulcose + Protein N-pros-phosphohistidine <=> Galactitol 1-phosphate + Protein histidine  (cytosol)
   Genes: cdf:CD630_00410 or cdf:CD630_00430 or cdf:CD630_22820 or pdc:CDIF630_00104 or cdf:CD630_23260 or cdf:CD630_10830 or cdc:CD196_2136 or cdf:CD630_22800 or cdc:CD196_2168 or cdf:CD630_23270 or toc:Toce_1446

3. Protein-N(pai)-phosphohistidine:N-Acetyl-D-galactosamine N(pai)-phosphotransferase, EC 2.7.1.69
   N-Acetyl-beta-D-galactosamine + Protein N-pros-phosphohistidine <=> N-Acetyl-D-galactosamine 6-phosphate + Protein histidine  (cytosol)
   Genes: stea:C0679_02715 or arf:AR1Y2_0555

4. Lactose galactohydrolase, EC 3.2.1.108
   H2O + beta-Lactose <=> beta D-Galactose + ALPHA-D-GLUCOSE  (cytosol)
   Genes: mbas:ALGA_0699

5. Sucrose Alpha-Glucohydrolase, EC 3.2.1.10, 3.2.1.20, 3.2.1.26
   H2O + Sucrose <=> D-Fructose + ALPHA-D-GLUCOSE  (cytosol)
   Genes: bif:N288_07385 or cdf:CD630_04680 or bcoh:BC6307_05690

6. Stachyose Fructohydrolase, EC 3.2.1.26
   Stachyose + H2O <=> Manninotriose + D-Fructose  (cytosol)
   Genes: bcoh:BC6307_05690

7. Raffinose Fructohydrolase, EC 3.2.1.26
   Melitose + H2O <=> Melibiose + D-Fructose  (cytosol)
   Genes: bcoh:BC6307_05690

8. ATP:D-tagatose-6-phosphate 1-phosphotransferase, EC 2.7.1.11, 2.7.1.144, 2.7.1.56
   D-Tagatose 6-phosphate + ATP <=> ADP + H+ + D-Tagatose 1,6-biphosphate  (cytosol)
   Genes: cdf:CD630_31100 or cdf:CD630_34510 or pdc:CDIF630_03359 or cdf:CD630_33950

9. D-Tagatose 1,6-Bisphosphate D-Glyceraldehyde-3-Phosphate-Lyase (Glycerone-Phosphate-Forming), EC 4.1.2.40
   D-Tagatose 1,6-biphosphate <=> Glycerone-phosphate + Glyceraldehyde3-phosphate  (cytosol)
   Genes: cdf:CD630_34480 or cdf:CD630_30740 or lgo:JCM16774_0618

10. CTP:D-Tagatose 6-phosphate 1-phosphotransferase, EC 2.7.1.11
   CTP + D-Tagatose 6-phosphate <=> H+ + CDP + D-Tagatose 1,6-biphosphate  (cytosol)
   Genes: pdc:CDIF630_03359 or cdf:CD630_33950

11. ITP:D-Tagatose 6-phosphate 1-phosphotransferase, EC 2.7.1.11
   ITP + D-Tagatose 6-phosphate <=> H+ + IDP + D-Tagatose 1,6-biphosphate  (cytosol)
   Genes: pdc:CDIF630_03359 or cdf:CD630_33950

12. UTP:D-Tagatose 6-phosphate 1-phosphotransferase, EC 2.7.1.11
   UTP + D-Tagatose 6-phosphate <=> UDP + H+ + D-Tagatose 1,6-biphosphate  (cytosol)
   Genes: pdc:CDIF630_03359 or cdf:CD630_33950

13. 4-epimerase, EC 5.1.3.2
   UDP-glucose <=> UDP-galactose  (cytosol)
   Genes: cdc:CD196_2555

14. UDPglucose:alpha-D-galactose-1-phosphate uridylyltransferase, EC 2.7.7.12
   D-Galactose 1-phosphate + UDP-glucose <=> UDP-galactose + Glucose-1-phosphate  (cytosol)
   Genes: cdf:CD630_13400